1946696.0 (lanl/friendlyNets): Terpenoid backbone biosynthesis
Organism: Lachnoclostridium sp. UBA6475
13 reactions and 7 genes.
The model file names no subsystems; reactions are grouped by the subsystem or pathway that their identifiers have in BiGG, VMH, KEGG or MetaCyc, so a group may be only a fragment of its pathway.

reaction | equation | compartment | EC | gene rule | PMID
1-Deoxy-D-xylulose-5-phosphate isomeroreductase | 2-C-methyl-D-erythritol4-phosphate + NADP ⇌ 1-deoxy-D-xylulose5-phosphate + NADPH + H+ | cytosol | 1.1.1.267 | WP_084414509.1 | -
CTP: 2-C-Methyl-D-erythritol 4-phosphate cytidylyltransferase | CTP + 2-C-methyl-D-erythritol4-phosphate → PPi + 4--cytidine5-diphospho-2-C-methyl-D-erythritol | cytosol | 2.7.7.60 | WP_065549925.1 | -
ATP:4-(Cytidine 5'-diphospho)-2-C-methyl-D-erythritol 2-phosphotransferase | 4--cytidine5-diphospho-2-C-methyl-D-erythritol + ATP → ADP + H+ + 2-phospho-4--cytidine5-diphospho-2-C-methyl-D-erythritol | cytosol | 2.7.1.148 | WP_065548645.1 | -
2-Phospho-4-(cytidine 5'-diphospho)-2-C-methyl-D-erythritol CMP-lyase (cyclizing) | 2-phospho-4--cytidine5-diphospho-2-C-methyl-D-erythritol ⇌ 2-C-methyl-D-erythritol2-4-cyclodiphosphate + CMP | cytosol | 4.6.1.12 | WP_065550483.1 | -
(R)-Mevalonate:NADP+ oxidoreductase (CoA acylating) | 2 NADPH + 2 H+ + HMG-CoA → Mevalonic acid + 2 NADP + CoA | cytosol | 1.1.1.34 | - | -
isopentenyl phosphate kinase | ATP + H+ + Isopentenyl phosphate → ADP + Isopentenyldiphosphate | cytosol | 2.7.4.-, 2.7.4.26 | - | -
Isopentenyl-diphosphate delta3-delta2-isomerase | Isopentenyldiphosphate ⇌ DMAPP | cytosol | 5.3.3.2 | WP_065548168.1 | -
Dimethylallyl-diphosphate:isopentenyl-diphosphate | Isopentenyldiphosphate + DMAPP → PPi + H+ + Geranyldiphosphate | cytosol | 2.5.1.1 | - | -
Geranyl-diphosphate:isopentenyl-diphosphate geranyltrans-transferase | Geranyldiphosphate + Isopentenyldiphosphate → PPi + H+ + Farnesyldiphosphate | cytosol | 2.5.1.10 | WP_022203034.1 | -
(2E,6E)-farnesyl-diphosphate:isopentenyl-diphosphate farnesyltranstransferase (adding 4 isopentenyl units) | 4 Isopentenyldiphosphate + Farnesyldiphosphate → 4 PPi + 4 H+ + all-trans-Heptaprenyl diphosphate | cytosol | 2.5.1.30 | WP_065547977.1 | -
(2E,6E)-farnesyl-diphosphate:isopentenyl-diphosphate cistransferase (adding 8 isopentenyl units) | 7 Isopentenyldiphosphate + trans,trans,cis-Geranylgeranyl diphosphate → 7 PPi + 7 H+ + Bactoprenyl diphosphate | cytosol | 2.5.1.31 | - | -
S-Adenosyl-L-methionine:protein-C-terminal-S-farnesyl-L-cysteine O-methyltransferase | Protein C-terminal S-farnesyl-L-cysteine methyl ester + S-Adenosyl-homocysteine → Protein C-terminal S-farnesyl-L-cysteine + S-Adenosyl-L-methionine | cytosol | 2.1.1.100 | - | -
prenylcycteine methylesterase | H+ + Methanol + Protein C-terminal S-farnesyl-L-cysteine → H2O + Protein C-terminal S-farnesyl-L-cysteine methyl ester | cytosol | 3.1.1.- | - | -

Genes: WP_084414509.1, WP_065548168.1, WP_065550483.1, WP_065548645.1, WP_065549925.1, WP_022203034.1, WP_065547977.1